One subsystem of SRR9220429.asm1 (Gibbons-Lab/2021_microbiome_course_data), a genome-scale metabolic model of an organism or community that the file does not name: 18 reactions and 29 genes.
The model file names no subsystems; reactions are grouped by the subsystem or pathway that their identifiers have in BiGG, VMH, KEGG or MetaCyc, so a group may be only a fragment of its pathway.

reaction | equation | compartment | EC | gene rule | PMID
Alkaline phosphatase  Dihydroneopterin | 2-Amino-4-hydroxy-6-(erythro-1,2,3-trihydroxypropyl)dihydropteridine triphosphate + 3 H2O => Dihydroneopterin + 2 H+ + 3 Phosphate | cytosol | 3.1.3.1 | k141_1619_4 or k141_2529_10 or k141_2695_56 | -
Folate reductase | Folate + NADPH + H+ => 7,8-Dihydrofolate + NADP+ | cytosol | 1.5.1.3 | k141_501_88 | -
Formimidoyltransferase cyclodeaminase reversible | 5-Formiminotetrahydrofolate + 2 H+ => 5,10-Methenyltetrahydrofolate + Ammonium | cytosol | 4.3.1.4 | k141_3188_3 | -
Methenyltetrahydrofolate cyclohydrolase | H2O + 5,10-Methenyltetrahydrofolate <=> 10-Formyltetrahydrofolate + H+ | cytosol | 1.5.1.15, 3.5.4.9 | k141_2780_3 or k141_2902_43 or k141_3188_3 | -
Formyltetrahydrofolate deformylase | 10-Formyltetrahydrofolate + H2O => Formate + H+ + 5,6,7,8-Tetrahydrofolate | cytosol | 3.5.1.10 | k141_2005_43 | -
Formate-tetrahydrofolate ligase | ATP + Formate + 5,6,7,8-Tetrahydrofolate => 10-Formyltetrahydrofolate + ADP + Phosphate | cytosol | 6.3.4.3 | k141_2780_3 or k141_2902_43 | -
Glycine Cleavage System | Glycine + NAD+ + 5,6,7,8-Tetrahydrofolate => CO2 + 5,10-Methylenetetrahydrofolate + NADH + Ammonium | cytosol | 1.4.4.2, 1.8.1.4, 2.1.2.10 | k141_1749_67 or (k141_1749_66 and k141_1749_67 and k141_1749_68 and k141_501_25) | -
Methylenetetrahydrofolate dehydrogenase (NADP) | 5,10-Methylenetetrahydrofolate + NADP+ <=> 5,10-Methenyltetrahydrofolate + NADPH | cytosol | 1.5.1.5 | k141_2780_3 or k141_2902_43 | -
Methenyltetrahydrofolate cyclohydrolase | H2O + 5,10-Methenyltetrahydrofolate => 10-Formyltetrahydrofolate + H+ | cytosol | 1.5.1.15, 3.5.4.9 | k141_2902_43 | -
Tetrahydrofolate aminomethyltransferase | H2O + 5,10-Methenyltetrahydrofolate => 5-Formyltetrahydrofolate + H+ | cytosol | 2.1.2.10 | k141_2009_10 | -
Aminomethyltransferase | 5-Formyltetrahydrofolate + H+ => H2O + 5,10-Methenyltetrahydrofolate | cytosol | 2.1.2.10 | k141_1749_68 or k141_1749_74 | -
5 formethyltetrahydrofolate cyclo ligase | 5-Formyltetrahydrofolate + ATP => ADP + 5,10-Methenyltetrahydrofolate + Phosphate | cytosol | 6.3.3.2 | k141_1129_3 or k141_1749_74 | -
Methylenetetrahydrofolate dehydrogenase  NAD | 5,10-Methylenetetrahydrofolate + NAD+ => 5,10-Methenyltetrahydrofolate + NADH | cytosol | 1.5.1.15 | k141_2006_120 or k141_2902_43 | -
5,10-methylenetetrahydrofolate reductase (NADH) | 2 H+ + 5,10-Methylenetetrahydrofolate + NADH => 5-Methyltetrahydrofolate + NAD+ | cytosol | 1.5.1.20 | k141_122_26 | -
5 10 methylenetetrahydrofolatereductase  NADPH | 2 H+ + 5,10-Methylenetetrahydrofolate + NADPH => 5-Methyltetrahydrofolate + NADP+ | cytosol | 1.5.1.20 | k141_1028_3 or k141_122_26 or k141_2006_128 | -
Glycolaldehyde dehydrogenase | Glycolaldehyde + H2O + NAD+ => Glycolate + 2 H+ + NADH | cytosol | 1.2.1.21 | k141_1362_183 or k141_1516_2 or k141_1610_37 or k141_1765_58 or k141_2007_149 or k141_2598_10 or k141_2643_18 or k141_2726_5 | -
2-amino-4-hydroxy-6-hydroxymethyldihydropteridine diphosphokinase | 2 Amino 4 hydroxy 6 hydroxymethyl 7 8 dihydropteridine + ATP => 2 Amino 4 hydroxy 6 hydroxymethyl 7 8 dihydropteridine diphosphate + AMP + H+ | cytosol | - | k141_2322_3 or k141_2594_204 | -
Dihydropteroate synthase | 2 Amino 4 hydroxy 6 hydroxymethyl 7 8 dihydropteridine diphosphate + 4-Aminobenzoate => Dihydropteroate + Diphosphate | cytosol | 2.5.1.15 | k141_2594_204 | -

Subsystem: Folate Metabolism